Fatty acid activation in an organism or community that the file does not name
Subsystem of AP014655.1 (sDiegoMart/coralme), a genome-scale metabolic model of an organism or community that the file does not name. It holds 3 reactions and 4 genes.
The model file names no subsystems; reactions are grouped by the subsystem or pathway that their identifiers have in BiGG, VMH, KEGG or MetaCyc, so a group may be only a fragment of its pathway.

1. Fatty acid  CoA ligase  hexadecanoate (FACOAL160), EC 6.2.1.3, 6.2.1.-
   ATP + CoA + Hexadecanoate (n-C16:0) -> AMP + Diphosphate + Palmitoyl-CoA (n-C16:0CoA)  (cytosol)
   Genes: G_PA14_21370 or G_PA14_21340 or G_PA14_31470 or G_PA14_13110

2. Fatty acid  CoA ligase  hexadecenoate (FACOAL161), EC 6.2.1.-, 6.2.1.3
   ATP + CoA + Hexadecenoate (n-C16:1) -> AMP + Diphosphate + Hexadecenoyl-CoA (n-C16:1CoA)  (cytosol)
   Genes: G_PA14_21370 or G_PA14_21340 or G_PA14_31470 or G_PA14_13110

3. Fatty acid  CoA ligase  octadecenoate (FACOAL181), EC 6.2.1.-, 6.2.1.3
   ATP + CoA + Octadecenoate (n-C18:1) -> AMP + Diphosphate + Octadecenoyl-CoA (n-C18:1CoA)  (cytosol)
   Genes: G_PA14_21370 or G_PA14_21340 or G_PA14_31470 or G_PA14_13110